One subsystem of Path2Models BMID000000141237, a genome-scale metabolic model of Streptococcus gordonii str. Challis substr. CH1: 4 reactions and 5 genes.
The model assigns no subsystems; reactions are grouped by the KEGG pathway of their KEGG reaction, so a group may be only a fragment of its pathway. Arrows are two-way because the pipeline did not curate directions.

1. L-Alanine:NAD+ oxidoreductase (deaminating), EC 1.4.1.1
   H2O + L-alanine zwitterion + NAD(+) ⇌ H(+) + NADH(2-) + NH4(+) + pyruvate  (intracellular)
   Genes: SGO_0708 or SGO_0429
   KEGG R00396

2. L-glutamate:NAD+ oxidoreductase (deaminating), EC 1.4.1.2, 1.4.1.3, 1.4.1.4
   H2O + NAD(+) + L-glutamate ⇌ H(+) + NADH(2-) + NH4(+) + 2-oxoglutarate  (intracellular)
   Genes: SGO_0276
   KEGG R00243

3. acetyl-CoA:phosphate acetyltransferase, EC 2.3.1.8
   CoA + acetyl phosphate(2-) ⇌ acetyl-CoA(4-) + phosphate  (intracellular)
   Genes: SGO_1219
   KEGG R00230

4. ATP:acetate phosphotransferase, EC 2.7.2.1, 2.7.2.15
   acetyl phosphate(2-) + ADP ⇌ acetate + ATP  (intracellular)
   Genes: SGO_1916
   KEGG R00315

Subsystem: Taurine and hypotaurine metabolism